Pathway: Nucleotide metabolism - Leucobacter rhizosphaerae
KEGG pathway lrp01232
Organism: Leucobacter rhizosphaerae (Prokaryotes > Bacteria > Actinomycetota > Leucobacter)
Genes are placed on KEGG's reference pathway by orthology. The organism may not use every step.
Class: Pathway map

## Deoxyribonucleotide biosynthesis, ADP/GDP/CDP/UDP => dATP/dGTP/dCTP/dUTP (module M00053, complete in this genome)
1. ADP => dADP. dADP + Thioredoxin disulfide + H2O <=> Thioredoxin + ADP (R02017, EC 1.17.4.1). Catalysed by ribonucleoside-diphosphate reductase alpha chain: nrdE (MUN76_11815); ribonucleoside-diphosphate reductase beta chain: nrdF (MUN76_11820).
2. dADP <=> dATP. ATP + dADP <=> ADP + dATP (R01137, EC 2.7.4.6). Catalysed by nucleoside-diphosphate kinase: ndk (MUN76_02905).
3. New starting compound: GDP => dGDP. dGDP + Thioredoxin disulfide + H2O <=> GDP + Thioredoxin (R02019, EC 1.17.4.1). Catalysed by ribonucleoside-diphosphate reductase alpha chain: nrdE; ribonucleoside-diphosphate reductase beta chain: nrdF.
4. dGDP <=> dGTP. ATP + dGDP <=> ADP + dGTP (R01857, EC 2.7.4.6). Catalysed by nucleoside-diphosphate kinase: ndk.
5. New starting compound: CDP => dCDP. dCDP + Thioredoxin disulfide + H2O <=> Thioredoxin + CDP (R02024, EC 1.17.4.1). Catalysed by ribonucleoside-diphosphate reductase alpha chain: nrdE; ribonucleoside-diphosphate reductase beta chain: nrdF.
6. dCDP <=> dCTP. ATP + dCDP <=> ADP + dCTP (R02326, EC 2.7.4.6). Catalysed by nucleoside-diphosphate kinase: ndk.
7. New starting compound: UDP <=> dUDP. dUDP + Thioredoxin disulfide + H2O <=> Thioredoxin + UDP (R02018, EC 1.17.4.1). Catalysed by ribonucleoside-diphosphate reductase alpha chain: nrdE; ribonucleoside-diphosphate reductase beta chain: nrdF.
8. dUDP <=> dUTP. ATP + dUDP <=> ADP + dUTP (R02331, EC 2.7.4.6). Catalysed by nucleoside-diphosphate kinase: ndk.

## Pyrimidine deoxyribonucleotide biosynthesis, UDP => dTTP (module M00938, complete in this genome)
1. UDP <=> dUDP. Reaction R02018 (nrdE, nrdF), as in step 7 of module M00053.
2. dUDP <=> dUTP. Reaction R02331 (ndk), as in step 8 of module M00053.
3. dUTP => dUMP. dUTP + H2O <=> dUMP + Diphosphate (R02100, EC 3.6.1.23). Catalysed by dUTP diphosphatase: dut (MUN76_02655).
4. dUMP => dTMP. dUMP + 5,10-Methylenetetrahydrofolate <=> Dihydrofolate + dTMP (R02101, EC 2.1.1.45). Catalysed by thymidylate synthase: MUN76_00505.
5. dTMP => dTDP. ATP + dTMP <=> ADP + dTDP (R02094, EC 2.7.4.9). Catalysed by dTMP kinase: tmk (MUN76_06935).
6. dTDP <=> dTTP. ATP + dTDP <=> ADP + dTTP (R02093, EC 2.7.4.6). Catalysed by nucleoside-diphosphate kinase: ndk.

## Guanine ribonucleotide biosynthesis, IMP => GDP,GTP (module M00050, complete in this genome)
1. IMP => Xanthosine 5'-phosphate. IMP + NAD+ + H2O <=> Xanthosine 5'-phosphate + NADH + H+ (R01130, EC 1.1.1.205). Catalysed by IMP dehydrogenase: MUN76_05035, guaB (MUN76_05040).
2. Xanthosine 5'-phosphate => GMP. ATP + Xanthosine 5'-phosphate + Ammonia <=> AMP + Diphosphate + GMP (R01230, EC 6.3.5.2). Catalysed by GMP synthase (glutamine-hydrolysing): MUN76_02425, guaA (MUN76_05020). Alternatively: ATP + Xanthosine 5'-phosphate + L-Glutamine + H2O <=> AMP + Diphosphate + GMP + L-Glutamate (R01231, EC 6.3.5.2). Catalysed by GMP synthase (glutamine-hydrolysing): MUN76_02425, guaA.
3. GMP <=> GDP. ATP + GMP <=> ADP + GDP (R00332, EC 2.7.4.8). Catalysed by guanylate kinase: gmk (MUN76_02255).
4. GDP <=> GTP. ATP + GDP <=> ADP + GTP (R00330, EC 2.7.4.6). Catalysed by nucleoside-diphosphate kinase: ndk.

## Pyrimidine ribonucleotide biosynthesis, UMP => UDP/UTP,CDP/CTP (module M00052, complete in this genome)
1. UMP <=> UDP. ATP + UMP <=> ADP + UDP (R00158, EC 2.7.4.22). Catalysed by uridylate kinase: pyrH (MUN76_01380).
2. UDP <=> UTP. ATP + UDP <=> ADP + UTP (R00156, EC 2.7.4.6). Catalysed by nucleoside-diphosphate kinase: ndk.
3. UTP => CTP. ATP + UTP + Ammonia <=> ADP + Orthophosphate + CTP (R00571, EC 6.3.4.2). Catalysed by CTP synthase: MUN76_06240. Alternatively: ATP + UTP + L-Glutamine + H2O <=> ADP + Orthophosphate + CTP + L-Glutamate (R00573, EC 6.3.4.2). Catalysed by CTP synthase: MUN76_06240.
4. CTP <=> CDP. ATP + CDP <=> ADP + CTP (R00570, EC 2.7.4.6). Catalysed by nucleoside-diphosphate kinase: ndk.

## Adenine ribonucleotide biosynthesis, IMP => ADP,ATP (module M00049, complete in this genome)
1. IMP => N6-(1,2-Dicarboxyethyl)-AMP. GTP + IMP + L-Aspartate <=> GDP + Orthophosphate + N6-(1,2-Dicarboxyethyl)-AMP (R01135, EC 6.3.4.4). Catalysed by adenylosuccinate synthase: MUN76_08530.
2. N6-(1,2-Dicarboxyethyl)-AMP => AMP. N6-(1,2-Dicarboxyethyl)-AMP <=> Fumarate + AMP (R01083, EC 4.3.2.2). Catalysed by adenylosuccinate lyase: purB (MUN76_09740).
3. AMP <=> ADP. ATP + AMP <=> 2 ADP (R00127, EC 2.7.4.3). Catalysed by adenylate kinase: MUN76_05180.
4. ADP <=> ATP. ATP + NDP <=> ADP + Nucleoside triphosphate (R00331, EC 2.7.4.6). Catalysed by nucleoside-diphosphate kinase: ndk.

## Guanine ribonucleotide degradation, GMP => Urate (module M00959, partly present)
1. GMP => Guanosine. GMP + H2O <=> Guanosine + Orthophosphate (R01227, EC 3.1.3.5). Catalysed by 5'-nucleotidase: MUN76_07620.
2. Guanosine <=> Guanine. Guanosine + Orthophosphate <=> Guanine + alpha-D-Ribose 1-phosphate (R02147, EC 2.4.2.1). Catalysed by purine-nucleoside phosphorylase: MUN76_12520.
3. Guanine => Xanthine. Reaction R01676. No gene is listed for this step.
4. Xanthine => Urate. Reaction R02103 or R02107. No gene is listed for this step.

## Further reactions
- IMP => Inosine. IMP + H2O <=> Inosine + Orthophosphate (R01126, EC 3.1.3.5). Catalysed by 5'-nucleotidase: MUN76_07620.
- AMP => Adenosine. AMP + H2O <=> Adenosine + Orthophosphate (R00183, EC 3.1.3.5). Catalysed by 5'-nucleotidase: MUN76_07620.
- Inosine <=> Hypoxanthine. Inosine + Orthophosphate <=> Hypoxanthine + alpha-D-Ribose 1-phosphate (R01863, EC 2.4.2.1). Catalysed by purine-nucleoside phosphorylase: MUN76_12520.
- Adenine <=> AMP. AMP + Diphosphate <=> Adenine + 5-Phospho-alpha-D-ribose 1-diphosphate (R00190, EC 2.4.2.7). Catalysed by adenine phosphoribosyltransferase: MUN76_12120.
- Hypoxanthine => IMP. IMP + Diphosphate <=> Hypoxanthine + 5-Phospho-alpha-D-ribose 1-diphosphate (R01132, EC 2.4.2.8). Catalysed by hypoxanthine phosphoribosyltransferase: hpt (MUN76_13675).
- GMP => IMP. IMP + Ammonia + NADP+ <=> GMP + NADPH + H+ (R01134, EC 1.7.1.7). Catalysed by GMP reductase: MUN76_04075.
- dGTP => Deoxyguanosine. dGTP + H2O <=> Deoxyguanosine + Triphosphate (R01856, EC 3.1.5.1). Catalysed by dGTPase: MUN76_02815, dgt (MUN76_07315).
- dGMP => Deoxyguanosine. dGMP + H2O <=> Deoxyguanosine + Orthophosphate (R01968, EC 3.1.3.5). Catalysed by 5'-nucleotidase: MUN76_07620.
- Deoxyguanosine <=> Guanine. Deoxyguanosine + Orthophosphate <=> Guanine + 2-Deoxy-D-ribose 1-phosphate (R01969, EC 2.4.2.1). Catalysed by purine-nucleoside phosphorylase: MUN76_12520.
- Guanine => GMP. GMP + Diphosphate <=> Guanine + 5-Phospho-alpha-D-ribose 1-diphosphate (R01229, EC 2.4.2.8). Catalysed by hypoxanthine phosphoribosyltransferase: hpt.
- dGMP <=> dGDP. ATP + dGMP <=> ADP + dGDP (R02090, EC 2.7.4.8). Catalysed by guanylate kinase: gmk.
- Uracil => UMP. UMP + Diphosphate <=> Uracil + 5-Phospho-alpha-D-ribose 1-diphosphate (R00966, EC 2.4.2.9). Catalysed by uracil phosphoribosyltransferase: upp (MUN76_07960); pyrimidine operon attenuation protein / uracil phosphoribosyltransferase: pyrR (MUN76_02220).
- UMP => Uridine. UMP + H2O <=> Uridine + Orthophosphate (R00963, EC 3.1.3.5). Catalysed by 5'-nucleotidase: MUN76_07620.
- Uridine <=> Uracil. Uridine + Orthophosphate <=> Uracil + alpha-D-Ribose 1-phosphate (R01876, EC 2.4.2.3). Catalysed by uridine phosphorylase: MUN76_06515.
- CMP => Cytidine. CMP + H2O <=> Cytidine + Orthophosphate (R00511, EC 3.1.3.5). Catalysed by 5'-nucleotidase: MUN76_07620.
- CMP <=> CDP. ATP + CMP <=> ADP + CDP (R00512, EC 2.7.4.25). Catalysed by CMP/dCMP kinase: cmk (MUN76_06185).
- Cytidine => Uridine. Cytidine + H2O <=> Uridine + Ammonia (R01878, EC 3.5.4.5). Catalysed by cytidine deaminase: MUN76_11685.
- dUMP => dUDP. ATP + dUMP <=> ADP + dUDP (R02098, EC 2.7.4.9). Catalysed by dTMP kinase: tmk.
- dUMP => Deoxyuridine. dUMP + H2O <=> Deoxyuridine + Orthophosphate (R02102, EC 3.1.3.5). Catalysed by 5'-nucleotidase: MUN76_07620.
- dCMP => Deoxycytidine. dCMP + H2O <=> Deoxycytidine + Orthophosphate (R01664, EC 3.1.3.5). Catalysed by 5'-nucleotidase: MUN76_07620.
- dCMP <=> dCDP. ATP + dCMP <=> ADP + dCDP (R01665, EC 2.7.4.25). Catalysed by CMP/dCMP kinase: cmk.
- Deoxycytidine => Deoxyuridine. Deoxycytidine + H2O <=> Deoxyuridine + Ammonia (R02485, EC 3.5.4.5). Catalysed by cytidine deaminase: MUN76_11685.
- dCTP => dUTP. dCTP + H2O <=> dUTP + Ammonia (R02325, EC 3.5.4.13). Catalysed by dCTP deaminase: dcd (MUN76_09285).
- dTMP => Thymidine. dTMP + H2O <=> Thymidine + Orthophosphate (R01569, EC 3.1.3.5). Catalysed by 5'-nucleotidase: MUN76_07620.
- Thymidine <=> Thymine. Thymidine + Orthophosphate <=> Thymine + 2-Deoxy-D-ribose 1-phosphate (R01570, EC 2.4.2.4). Catalysed by thymidine phosphorylase: MUN76_12285.
- dTTP => dTMP. dTTP + H2O <=> dTMP + Diphosphate (R11323, EC 3.6.1.-). Catalysed by nucleoside triphosphate pyrophosphatase: MUN76_12560.
- Adenosine <=> Adenine. Adenosine + Orthophosphate <=> Adenine + alpha-D-Ribose 1-phosphate (R01561, EC 2.4.2.1). Catalysed by purine-nucleoside phosphorylase: MUN76_12520.
- Xanthine => Xanthosine 5'-phosphate. Xanthosine 5'-phosphate + Diphosphate <=> Xanthine + 5-Phospho-alpha-D-ribose 1-diphosphate (R02142, EC 2.4.2.8). Catalysed by hypoxanthine phosphoribosyltransferase: hpt.
- Xanthosine 5'-phosphate => Xanthosine. Xanthosine 5'-phosphate + H2O <=> Xanthosine + Orthophosphate (R02719, EC 3.1.3.5). Catalysed by 5'-nucleotidase: MUN76_07620.
- Xanthosine <=> Xanthine. Xanthosine + Orthophosphate <=> Xanthine + alpha-D-Ribose 1-phosphate (R02297, EC 2.4.2.1). Catalysed by purine-nucleoside phosphorylase: MUN76_12520.
- UTP => UMP. UTP + H2O <=> UMP + Diphosphate (R00662, EC 3.6.1.-). Catalysed by nucleoside triphosphate pyrophosphatase: MUN76_12560.
- CTP => CMP. CTP + H2O <=> CMP + Diphosphate (R00515, EC 3.6.1.-). Catalysed by nucleoside triphosphate pyrophosphatase: MUN76_12560.
- XTP => Xanthosine 5'-phosphate. XTP + H2O <=> Xanthosine 5'-phosphate + Diphosphate (R02720, EC 3.6.1.66). Catalysed by XTP/dITP diphosphohydrolase: MUN76_01650.
- dIDP <=> dITP. ATP + dIDP <=> ADP + dITP (R03530, EC 2.7.4.6). Catalysed by nucleoside-diphosphate kinase: ndk.
- dITP => 2'-Deoxyinosine 5'-phosphate. dITP + H2O <=> 2'-Deoxyinosine 5'-phosphate + Diphosphate (R03531, EC 3.6.1.66). Catalysed by XTP/dITP diphosphohydrolase: MUN76_01650.
- 2'-Deoxyinosine 5'-phosphate => Deoxyinosine. 2'-Deoxyinosine 5'-phosphate + H2O <=> Deoxyinosine + Orthophosphate (R12958, EC 3.1.3.5). Catalysed by 5'-nucleotidase: MUN76_07620.
- Deoxyinosine <=> Hypoxanthine. Deoxyinosine + Orthophosphate <=> Hypoxanthine + 2-Deoxy-D-ribose 1-phosphate (R02748, EC 2.4.2.1). Catalysed by purine-nucleoside phosphorylase: MUN76_12520.
- IDP <=> ITP. ATP + IDP <=> ADP + ITP (R00722, EC 2.7.4.6). Catalysed by nucleoside-diphosphate kinase: ndk.
- dAMP <=> dADP. ATP + dAMP <=> ADP + dADP (R01547, EC 2.7.4.3). Catalysed by adenylate kinase: MUN76_05180.
- dAMP => Deoxyadenosine. dAMP + H2O <=> Deoxyadenosine + Orthophosphate (R02088, EC 3.1.3.5). Catalysed by 5'-nucleotidase: MUN76_07620.
- Deoxyadenosine <=> Adenine. Deoxyadenosine + Orthophosphate <=> Adenine + 2-Deoxy-D-ribose 1-phosphate (R02557, EC 2.4.2.1). Catalysed by purine-nucleoside phosphorylase: MUN76_12520.

## Modules complete in this genome
- Adenine ribonucleotide biosynthesis, IMP => ADP,ATP (M00049)
- Guanine ribonucleotide biosynthesis, IMP => GDP,GTP (M00050)
- Pyrimidine ribonucleotide biosynthesis, UMP => UDP/UTP,CDP/CTP (M00052)
- Deoxyribonucleotide biosynthesis, ADP/GDP/CDP/UDP => dATP/dGTP/dCTP/dUTP (M00053)
- Pyrimidine deoxyribonucleotide biosynthesis, UDP => dTTP (M00938)
